Pantoea.dispersa_22_model (LanCong07/maize): Reactions with no subsystem
Organism: Pantoea dispersa
94 reactions.

1. Aconitase I
   Citrate <=> Cis-Aconitate + H2O  (cytosol)

2. Aconitase II
   Cis-Aconitate + H2O <=> Isocitrate  (cytosol)

3. 2',3'-Cyclic AMP exchange
   2',3'-Cyclic AMP <=>  (extracellular space)

4. 2',3'-Cyclic CMP exchange
   2',3'-Cyclic CMP <=>  (extracellular space)

5. 2',3'-Cyclic GMP exchange
   2',3'-Cyclic GMP <=>  (extracellular space)

6. 2',3'-Cyclic UMP exchange
   2',3'-Cyclic UMP <=>  (extracellular space)

7. N  2 methyl 3 5 dinitrophenyl  4 methyl 3 5 dinitroaniline exchange
   N 2 methyl 3 5 dinitrophenyl 4 methyl 3 5 dinitroaniline <=>  (extracellular space)

8. N N bis 3 5 dinitrotolyl  amine exchange
   N N bis 3 5 dinitrotolyl amine <=>  (extracellular space)

9. 6 Phospho D gluconate exchange
   6-Phospho-D-gluconate <=>  (extracellular space)

10. L-alanine-D-glutamate-meso-2,6-diaminoheptanedioate-D-alanine exchange
   L-alanine-D-glutamate-meso-2,6-diaminoheptanedioate-D-alanine <=>  (extracellular space)

11. L-alanine-D-glutamate-meso-2,6-diaminoheptanedioate exchange
   L-alanine-D-glutamate-meso-2,6-diaminoheptanedioate <=>  (extracellular space)

12. Acetone exchange
   Acetone <=>  (extracellular space)

13. N-Acetyl-D-mannosamine exchange
   N-Acetyl-D-mannosamine <=>  (extracellular space)

14. Adenosine exchange
   Adenosine <=>  (extracellular space)

15. 2-Oxoglutarate exchange
   2-Oxoglutarate <=>  (extracellular space)

16. D-Alanine exchange
   D-Alanine <=>  (extracellular space)

17. L-Alanine exchange
   L-Alanine <=>  (extracellular space)

18. D-Alanyl-D-alanine exchange
   D-Alanyl-D-alanine <=>  (extracellular space)

19. AMP exchange
   AMP <=>  (extracellular space)

20. N-Acetyl-D-glucosamine(anhydrous)N-Acetylmuramic acid exchange
   N-Acetyl-D-glucosamine(anhydrous)N-Acetylmuramic acid <=>  (extracellular space)

21. L-Arginine exchange
   L-Arginine <=>  (extracellular space)

22. L-Asparagine exchange
   L-Asparagine <=>  (extracellular space)

23. L-Aspartate exchange
   L-Aspartate <=>  (extracellular space)

24. Benzoate exchange
   Benzoate <=>  (extracellular space)

25. Calcium exchange, EC 3.6.3.8
   Calcium <=>  (extracellular space)

26. Cellulose (n=4 repeating units) exchange
   Cellulose (n=4 repeating units) <=>  (extracellular space)

27. Cys-Gly exchange
   Cys Gly <=>  (extracellular space)

28. Choline exchange
   Choline <=>  (extracellular space)

29. Chloride exchange
   Chloride <=>  (extracellular space)

30. CMP exchange
   CMP <=>  (extracellular space)

31. CO2 exchange
   CO2 <=>  (extracellular space)

32. EX coa LPAREN e RPAREN
   CoA <=>  (extracellular space)

33. Co2+ exchange
   Co2+ <=>  (extracellular space)

34. Cu2+ exchange
   Copper <=>  (extracellular space)

35. Cytidine exchange
   Cytidine <=>  (extracellular space)

36. DTMP exchange
   DTMP <=>  (extracellular space)

37. 1-deoxy-D-xylulose Exchange
   1-deoxy-D-xylulose <=>  (extracellular space)

38. Ethanol exchange
   Ethanol <=>  (extracellular space)

39. Formaldehyde exchange
   Formaldehyde <=>  (extracellular space)

40. Fe2+ exchange
   Fe2+ <=>  (extracellular space)

41. Fe3+ exchange
   Iron (Fe3+) <=>  (extracellular space)

42. Ferrypyoverdine  P putida KT2440 specific  exchange
   Ferrypyoverdine P putida KT2440 specific <=>  (extracellular space)

43. Formate exchange
   Formate <=>  (extracellular space)

44. D-Glucose 1-phosphate exchange
   D-Glucose 1-phosphate <=>  (extracellular space)

45. Glycolaldehyde exchange
   Glycolaldehyde <=>  (extracellular space)

46. L-Glutamine exchange
   L-Glutamine <=>  (extracellular space)

47. Glycine betaine exchange
   Glycine betaine <=>  (extracellular space)

48. EX_glyglygln_e
   Glycine-glycine-glutamine tripeptide <=>  (extracellular space)

49. GMP exchange
   GMP <=>  (extracellular space)

50. Guanosine exchange
   Guanosine <=>  (extracellular space)

51. H2O exchange
   H2O <=>  (extracellular space)

52. H+ exchange
   H+ <=>  (extracellular space)

53. L-homocysteine exchange
   L-Homocysteine <=>  (extracellular space)

54. L-Histidine exchange
   L-Histidine <=>  (extracellular space)

55. L-Isoleucine exchange
   L-Isoleucine <=>  (extracellular space)

56. Indole exchange
   Indole <=>  (extracellular space)

57. K+ exchange
   Potassium <=>  (extracellular space)

58. L-Leucine exchange
   L-Leucine <=>  (extracellular space)

59. L-Lysine exchange
   L-Lysine <=>  (extracellular space)

60. EX_lysglugly_e
   Lysine-glutamine-glycine tripeptide <=>  (extracellular space)

61. L-Malate exchange
   L-Malate <=>  (extracellular space)

62. Methanol exchange
   Methanol <=>  (extracellular space)

63. L-Methionine exchange
   L-Methionine <=>  (extracellular space)

64. Mg exchange
   Magnesium <=>  (extracellular space)

65. Mn2+ exchange
   Manganese <=>  (extracellular space)

66. D-Mannitol 1-phosphate exchange
   D-Mannitol 1-phosphate <=>  (extracellular space)

67. D-Mannitol exchange
   D-Mannitol <=>  (extracellular space)

68. NMN exchange
   NMN <=>  (extracellular space)

69. Nitrite exchange
   Nitrite <=>  (extracellular space)

70. O2 exchange
   O2 <=>  (extracellular space)

71. L-Phenylalanine exchange
   L-Phenylalanine <=>  (extracellular space)

72. Phosphate exchange
   Phosphate <=>  (extracellular space)

73. (R)-Pantothenate exchange
   (R)-Pantothenate <=>  (extracellular space)

74. Propanoyl phosphate exchange
   Propanoyl phosphate <=>  (extracellular space)

75. L-Prolinylglycine exchange
   L-Prolinylglycine <=>  (extracellular space)

76. Pyoverdine  P putida specific  exchange
   Pyoverdine P putida specific <=>  (extracellular space)

77. Quinate exchange
   Quinate <=>  (extracellular space)

78. Riboflavin exchange
   Riboflavin C17H20N4O6 <=>  (extracellular space)

79. L-Serine exchange
   L-Serine <=>  (extracellular space)

80. Sulfate exchange
   Sulfate <=>  (extracellular space)

81. Succinate exchange
   Succinate <=>  (extracellular space)

82. Thiamin exchange
   Thiamin <=>  (extracellular space)

83. L-Threonine exchange
   L-Threonine <=>  (extracellular space)

84. 2 4 6 Trinitrotoluene exchange
   2 4 6 Trinitrotoluene <=>  (extracellular space)

85. L-Tryptophan exchange
   L-Tryptophan <=>  (extracellular space)

86. L-Tyrosine exchange
   L-Tyrosine <=>  (extracellular space)

87. EX_uaccg_e
   UDP-N-acetyl-3-O-(1-carboxyvinyl)-D-glucosamine <=>  (extracellular space)

88. Undecaprenyl phosphate exchange
   Undecaprenyl phosphate <=>  (extracellular space)

89. UMP exchange
   UMP <=>  (extracellular space)

90. Urea exchange
   Urea <=>  (extracellular space)

91. Uridine exchange
   Uridine <=>  (extracellular space)

92. L-Valine exchange
   L-Valine <=>  (extracellular space)

93. Zinc exchange
   Zinc <=>  (extracellular space)

94. Biomass reaction
   0.000223 10-Formyltetrahydrofolate + 0.513689 L-Alanine + 0.000223 S-Adenosyl-L-methionine + 0.295792 L-Arginine + 0.241055 L-Asparagine + 0.241055 L-Aspartate + 54.1248 ATP + 0.005205 Calcium + 0.005205 Chloride + 0.000576 CoA + 0.0001 Co2+ + 0.133508 CTP + 0.000709 Copper + 0.09158 L-Cysteine + 0.026166 DATP + 0.027017 DCTP + 0.027017 DGTP + 0.026166 DTTP + 0.000223 FAD + 0.006715 Fe2+ + 0.007808 Iron (Fe3+) + 0.26316 L-Glutamine + 0.26316 L-Glutamate + 0.612638 Glycine + 0.215096 GTP + 48.6015 H2O + 0.094738 L-Histidine + 0.290529 L-Isoleucine + 0.195193 Potassium + 0.450531 L-Leucine + 0.343161 L-Lysine + 0.153686 L-Methionine + 0.008675 Magnesium + 0.000223 5,10-Methylenetetrahydrofolate + 0.000691 Manganese + 0.0001 Menaquinol 8 + 0.001831 NAD+ + 0.000447 NADP+ + 0.185265 L-Phenylalanine + 0.221055 L-Proline + 0.000223 Pyridoxal 5'-phosphate + 0.000223 Riboflavin C17H20N4O6 + 0.215792 L-Serine + 0.004338 Sulfate + 0.000223 5,6,7,8-Tetrahydrofolate + 0.000223 Thiamine diphosphate + 0.253687 L-Threonine + 0.056843 L-Tryptophan + 0.137896 L-Tyrosine + 0.1 Undecaprenyl-diphospho-N-acetylmuramoyl-(N-acetylglucosamine)-L-ala-D-glu-meso-2,6-diaminopimeloyl-D-ala-D-ala + 0.144104 UTP + 0.423162 L-Valine + 0.000341 Zinc => 53.95 ADP + 53.95 H+ + 53.9457 Phosphate + 0.773903 Diphosphate  (cytosol)